One subsystem of AGORA2 Staphylococcus epidermidis NIHLM067, a genome-scale metabolic model of Staphylococcus epidermidis NIHLM067, version 2.01: 23 reactions and 31 genes.

1. Deoxyribokinase, EC 2.7.1.15
   ATP + 2-deoxy-D-ribose → 2-deoxy-D-ribose 5-phosphate(2-) + ADP + H+  (cytosol)
   Genes: HMPREF9991_RS00955 or rbsK [WP_002467716.1]

2. 2-Deoxy-D-ribose-5-phosphate acetaldehyde-lyase, EC 4.1.2.4
   2-deoxy-D-ribose 5-phosphate(2-) ⇌ Acetaldehyde + Glyceraldehyde 3-phosphate  (cytosol)
   Genes: HMPREF9991_RS02160 or hxlA [WP_001832167.1]

3. Transaldolase, EC 2.2.1.2
   Glyceraldehyde 3-phosphate + Sedoheptulose 7-phosphate ⇌ D-Erythrose 4-phosphate + D-Fructose 6-phosphate  (cytosol)
   Genes: 979203.3.1978_41.peg

4. Sedoheptulose 1,7-bisphosphate D-glyceraldehyde-3-phosphate-lyase, EC 4.1.2.13
   Sedoheptulose 1,7-bisphosphate ⇌ Dihydroxyacetone phosphate + D-Erythrose 4-phosphate  (cytosol)
   Genes: HMPREF9991_RS02225 or HMPREF9991_RS03475

5. Transketolase, EC 2.2.1.1
   D-Erythrose 4-phosphate + D-xylulose 5-phosphate(2-) ⇌ D-Fructose 6-phosphate + Glyceraldehyde 3-phosphate  (cytosol)
   Genes: 979203.3.611_42.peg

6. Transketolase, EC 2.2.1.1
   alpha-D-Ribose 5-phosphate + D-xylulose 5-phosphate(2-) ⇌ Glyceraldehyde 3-phosphate + Sedoheptulose 7-phosphate  (cytosol)
   Genes: 979203.3.611_42.peg

7. ATPSedoheptulose 7-phosphate 1-phosphotransferase, EC 2.7.1.11
   ATP + Sedoheptulose 7-phosphate → ADP + H+ + Sedoheptulose 1,7-bisphosphate  (cytosol)
   Genes: HMPREF9991_RS04325 or (HMPREF9991_RS09095 or EQW00_RS11005 [WP_001832278.1] or HMPREF9991_RS09090)

8. 2-Deoxy-D-Ribose 1-Phosphate 1, 5-Phosphomutase Ec:5.4.2.7
   2-Deoxy-D-ribose 1-phosphate ⇌ 2-deoxy-D-ribose 5-phosphate(2-)  (cytosol)
   Genes: HMPREF9991_RS02170 or WP_002495578.1

9. beta-D-Glucose-6-phosphateNADP+ 1-oxoreductase, EC 1.1.1.49
   beta-D-glucose 6-phosphate + NADP+ ⇌ 6-phospho-D-glucono-1,5-lactone + H+ + NADPH  (cytosol)
   Genes: 979203.3.568_46.peg or 979203.3.569_46.peg or 979203.3.571_46.peg

10. 6-Phosphogluconolactonase, EC 3.1.1.31
   6-phospho-D-glucono-1,5-lactone + H2O → 6-Phospho-D-gluconate + H+  (cytosol)
   Genes: 979203.3.1540_32.peg

11. Phosphogluconate Dehydrogenase, EC 1.1.1.351, 1.1.1.44
   6-Phospho-D-gluconate + NADP+ → CO2 + NADPH + D-ribulose 5-phosphate(2-)  (cytosol)
   Genes: 979203.3.761_18.peg

12. Ribulose 5-Phosphate 3-Epimerase, EC 5.1.3.1
   D-ribulose 5-phosphate(2-) ⇌ D-xylulose 5-phosphate(2-)  (cytosol)
   Genes: rpe [WP_001830173.1] or HMPREF9991_RS06440

13. glucose 6-phosphate dehydrogenase
   D-Glucose 6-phosphate + NADP+ → 6-phospho-D-glucono-1,5-lactone + H+ + NADPH  (cytosol)
   Genes: 979203.3.568_46.peg or 979203.3.569_46.peg or 979203.3.571_46.peg

14. gluconokinase, EC 2.7.1.12
   ATP + D-gluconate → 6-Phospho-D-gluconate + ADP + H+  (cytosol)
   Genes: HMPREF9991_RS05130 or HMPREF9991_RS05130

15. beta-D-Glucose:NAD+ 1-oxoreductase, EC 1.1.1.47
   beta D-glucose + NAD+ ⇌ Gluconolactone + H+ + NADH  (cytosol)
   Genes: 979203.3.1731_16.peg

16. beta-D-Glucose:NADP+ 1-oxoreductase, EC 1.1.1.47
   beta D-glucose + NADP+ ⇌ Gluconolactone + H+ + NADPH  (cytosol)
   Genes: 979203.3.1731_16.peg

17. Phosphopentomutase, EC 5.4.2.-, 5.4.2.2, 5.4.2.7
   alpha-D-Ribose 1-phosphate ⇌ alpha-D-Ribose 5-phosphate  (cytosol)
   Genes: WP_002495578.1 or HMPREF9991_RS02170

18. Phosphoribosylpyrophosphate Synthetase, EC 2.7.6.1
   ATP + alpha-D-Ribose 5-phosphate ⇌ AMP + H+ + 5-Phospho-alpha-D-ribose 1-diphosphate  (cytosol)
   Genes: EQW00_RS11410 [WP_001832233.1] or HMPREF9991_RS01065

19. Ribokinase, EC 2.7.1.15
   ATP + D-ribose → ADP + H+ + alpha-D-Ribose 5-phosphate  (cytosol)
   Genes: HMPREF9991_RS00955 or rbsK [WP_002467716.1]

20. D-Ribulokinase, EC 2.7.1.47
   ATP + D-ribulose → ADP + H+ + D-ribulose 5-phosphate(2-)  (cytosol)
   Genes: (HMPREF9991_RS00665 or WP_002489308.1) or (WP_001829971.1 or HMPREF9991_RS02380)

21. L-ribulokinase (L-ribulose), EC 2.7.1.16
   ATP + L-Ribulose → ADP + H+ + L-Ribulose 5-phosphate  (cytosol)
   Genes: WP_002489308.1 or HMPREF9991_RS00665

22. Xylitol Dehydrogenase (D-Xyulose-Forming), EC 1.1.1.9
   NAD+ + xylitol ⇌ H+ + NADH + D-xylulose  (cytosol)
   Genes: HMPREF9991_RS09065

23. Xylulokinase, EC 2.7.1.17
   ATP + D-xylulose → ADP + H+ + D-xylulose 5-phosphate(2-)  (cytosol)
   Genes: HMPREF9991_RS05300

Genes: HMPREF9991_RS00955, rbsK, HMPREF9991_RS02160, hxlA, HMPREF9991_RS02225, HMPREF9991_RS03475, 979203.3.568_46.peg, 979203.3.569_46.peg, 979203.3.571_46.peg, 979203.3.761_18.peg, HMPREF9991_RS05130, 979203.3.1731_16.peg, HMPREF9991_RS04325, HMPREF9991_RS09095, EQW00_RS11005, HMPREF9991_RS09090, 979203.3.1540_32.peg, WP_002495578.1, HMPREF9991_RS02170, EQW00_RS11410, HMPREF9991_RS01065, HMPREF9991_RS00665, WP_002489308.1, WP_001829971.1, HMPREF9991_RS02380, rpe, HMPREF9991_RS06440, 979203.3.1978_41.peg, 979203.3.611_42.peg, HMPREF9991_RS05300, HMPREF9991_RS09065

Subsystem: Pentose phosphate pathway